AGORA2 Campylobacter jejuni subsp jejuni 1336: Glycerophospholipid metabolism
Organism: Campylobacter jejuni subsp jejuni 1336
135 reactions and 32 genes.

reaction | equation | compartment | EC | gene rule | PMID
S-adenosylhomocysteine nucleosidase | S-Adenosyl-L-homocysteine + H2O → Adenine + S-Ribosyl-L-homocysteine | cytosol | 3.2.2.9 | - | -
14-methyl-hexa-decanoyl-ACP[acyl-carrier-protein] transferase | 14-methyl-hexa-decanoyl-ACP + CoA ⇌ acyl carrier protein + fa12coa,Anteiso-C17:0 CoA Anteisoheptadecanoyl-CoA | cytosol | 2.3.1.180 | C1336_RS07470 or WP_002860946.1 | -
2-methylbutanoyl-CoA[acyl-carrier-protein] transferase | 2-methylbutanoyl-CoA(4-) + acyl carrier protein ⇌ 2-methylbutanoyl-ACP,2-methylbutyryl-ACP + CoA | cytosol | 2.3.1.180 | WP_002860946.1 or C1336_RS07470 | -
12-methyl-tetra-decanoyl-ACP[acyl-carrier-protein] transferase | 12-methyl-tetra-decanoyl-ACP + CoA ⇌ acyl carrier protein + fa4coa,Anteiso-C15:0 CoA Anteisopentadecanoyl-CoA | cytosol | 2.3.1.180 | WP_002860946.1 or C1336_RS07470 | -
2-methylpropionyl-CoA[acyl-carrier-protein] transferase | acyl carrier protein + isobutyryl-CoA(4-) ⇌ 2-methylpropionyl-ACP,isobutyryl-ACP + CoA | cytosol | 2.3.1.180 | WP_002860946.1 or C1336_RS07470 | -
14-methyl-pentadecanoyl-ACP[acyl-carrier-protein] transferase | 14-methyl-pentadecanoyl-ACP + CoA ⇌ acyl carrier protein + fa6coa,Iso-C16:0 CoA Isohexadecanoyl-CoA | cytosol | 2.3.1.180 | C1336_RS07470 or WP_002860946.1 | -
15-methyl-hexa-decanoyl-ACP[acyl-carrier-protein] transferase | 15-methyl-hexa-decanoyl-ACP + CoA ⇌ acyl carrier protein + fa11coa, Iso-C17:0 CoA Isoheptadecanoyl-CoA | cytosol | 2.3.1.180 | C1336_RS07470 or WP_002860946.1 | -
13-methyl-tetra-decanoyl-ACP[acyl-carrier-protein] transferase | 13-methyl-tetra-decanoyl-ACP + CoA ⇌ acyl carrier protein + fa3coa,Iso-C15:0 CoA Isopentadecanoyl-CoA | cytosol | 2.3.1.180 | C1336_RS07470 or WP_002860946.1 | -
12-methyl-tridecanoyl-ACP[acyl-carrier-protein] transferase | 12-methyl-tridecanoyl-ACP + CoA ⇌ acyl carrier protein + fa1coa,Iso-C14:0 CoA Isotetradecanoyl-CoA | cytosol | 2.3.1.180 | C1336_RS07470 or WP_002860946.1 | -
3-methylbutanoyl-CoA[acyl-carrier-protein] transferase | acyl carrier protein + Isovaleryl-CoA ⇌ 3-methylbutanoyl-ACP,isovaleryl-ACP + CoA | cytosol | 2.3.1.180 | WP_002860946.1 or C1336_RS07470 | -
Malonyl CoAacyl carrier protein S malonyltransferase | acyl carrier protein + Malonyl-CoA → CoA + Malonyl-[acyl-carrier protein] | cytosol | - | C1336_RS07470 or WP_002860946.1 | -
hexadecanoyl-ACP[acyl-carrier-protein] transferase | CoA + Palmitoyl-ACP (n-C16:0ACP) ⇌ acyl carrier protein + Palmitoyl-CoA (n-C16:0CoA) | cytosol | 2.3.1.180 | C1336_RS07470 or WP_002860946.1 | -
stearyl-ACP[acyl-carrier-protein] transferase | CoA + Octadecanoyl-ACP (n-C18:0ACP) ⇌ acyl carrier protein + Stearoyl-CoA (n-C18:0CoA) | cytosol | 2.3.1.180 | C1336_RS07470 or WP_002860946.1 | -
tetradecanoyl-ACP[acyl-carrier-protein] transferase | CoA + Myristoyl-ACP (n-C14:0ACP) ⇌ acyl carrier protein + Tetradecanoyl-CoA (n-C14:0CoA) | cytosol | 2.3.1.180 | C1336_RS07470 or WP_002860946.1 | -
myristoyl-1-acylglycerol-3-phosphate O-acyltransferase | 1-tetradecanoyl-sn-glycerol 3-phosphate + Tetradecanoyl-CoA (n-C14:0CoA) → CoA + 1,2-ditetradecanoyl-sn-glycerol 3-phosphate | cytosol | 2.3.1.51 | WP_002861247.1 or C1336_RS05620 | -
CDP-diacylglycerol synthetase (n-C14:0) | CTP + H+ + 1,2-ditetradecanoyl-sn-glycerol 3-phosphate → CDP-1,2-ditetradecanoylglycerol + Diphosphate | cytosol | 2.7.7.41 | WP_002862023.1 or C1336_RS01490 | -
Phosphatidylglycerol synthase (n-C14:0) | CDP-1,2-ditetradecanoylglycerol + Glycerol 3-phosphate → CMP + H+ + Phosphatidylglycerophosphate (ditetradecanoyl, n-C14:0) | cytosol | 2.7.8.5 | C1336_RS02765 or WP_002861792.1 | -
phosphatidylglycerol phosphate phosphatase (n-C14:0) | H2O + Phosphatidylglycerophosphate (ditetradecanoyl, n-C14:0) → Phosphatidylglycerol (ditetradecanoyl, n-C14:0) + phosphate | cytosol | 3.1.3.27 | WP_002862253.1 or C1336_RS00370 | -
Phosphatidylserine syntase (n-C14:0) | CDP-1,2-ditetradecanoylglycerol + L-serine → CMP + H+ + phosphatidylserine (ditetradecanoyl, n-C14:0) | cytosol | 2.7.8.8 | C1336_RS02520 or WP_002859122.1 | -
Phosphatidylserine decarboxylase (n-C14:0) | H+ + phosphatidylserine (ditetradecanoyl, n-C14:0) → CO2 + phosphatidylethanolamine (ditetradecanoyl, n-C14:0) | cytosol | 4.1.1.65 | C1336_RS04255 or WP_002861831.1 or WP_002861486.1 | -
stearoyl-1-acylglycerol-3-phosphate O-acyltransferase | 1-octadecanoyl-sn-glycerol 3-phosphate + Stearoyl-CoA (n-C18:0CoA) → CoA + 1,2-dioctadecanoyl-sn-glycerol 3-phosphate | cytosol | 2.3.1.51 | WP_002861247.1 or C1336_RS05620 | -
CDP-diacylglycerol synthetase (n-C18:0) | CTP + H+ + 1,2-dioctadecanoyl-sn-glycerol 3-phosphate → CDP-1,2-dioctadecanoylglycerol + Diphosphate | cytosol | 2.7.7.41 | WP_002862023.1 or C1336_RS01490 | -
Phosphatidylglycerol synthase (n-C18:0) | CDP-1,2-dioctadecanoylglycerol + Glycerol 3-phosphate → CMP + H+ + Phosphatidylglycerophosphate (dioctadecanoyl, n-C18:0) | cytosol | 2.7.8.5 | WP_002861792.1 or C1336_RS02765 | -
phosphatidylglycerol phosphate phosphatase (n-C18:0) | H2O + Phosphatidylglycerophosphate (dioctadecanoyl, n-C18:0) → Phosphatidylglycerol (dioctadecanoyl, n-C18:0) + phosphate | cytosol | 3.1.3.27 | WP_002862253.1 or C1336_RS00370 | -
stearoyl-cardiolipin synthase | 2 Phosphatidylglycerol (dioctadecanoyl, n-C18:0) ⇌ cardiolipin (tetraoctadecanoyl, n-C18:0) + Glycerol | cytosol | 2.7.8.- | - | -
anteisoheptadecanoyl-cardiolipin synthase | 2 Phosphatidylglycerol (14-methyl-hexadecanoyl, anteiso-C17) ⇌ cardiolipin (14-methyl-hexadecanoyl, anteiso-C17) + Glycerol | cytosol | 2.7.8.- | - | -
isoheptadecanoyl-cardiolipin synthase | 2 Phosphatidylglycerol (15-methyl-hexadecanoyl, iso-C17) ⇌ cardiolipin (15-methyl-hexadecanoyl, iso-C17) + Glycerol | cytosol | 2.7.8.- | - | -
Phosphatidylserine syntase (n-C18:0) | CDP-1,2-dioctadecanoylglycerol + L-serine → CMP + H+ + phosphatidylserine (dioctadecanoyl, n-C18:0) | cytosol | 2.7.8.8 | WP_002859122.1 or C1336_RS02520 | -
Phosphatidylserine decarboxylase (n-C18:0) | H+ + phosphatidylserine (dioctadecanoyl, n-C18:0) → CO2 + phosphatidylethanolamine (dioctadecanoyl, n-C18:0) | cytosol | 4.1.1.65 | WP_002861831.1 or C1336_RS04255 or WP_002861486.1 | -
palmitoyl-1-acylglycerol-3-phosphate O-acyltransferase | 1-hexadecanoyl-sn-glycerol 3-phosphate + Palmitoyl-CoA (n-C16:0CoA) → CoA + 1,2-dihexadecanoyl-sn-glycerol 3-phosphate | cytosol | 2.3.1.51 | WP_002861247.1 or C1336_RS05620 | -
CDP-diacylglycerol synthetase (n-C16:0) | CTP + H+ + 1,2-dihexadecanoyl-sn-glycerol 3-phosphate → CDP-1,2-dihexadecanoylglycerol + Diphosphate | cytosol | 2.7.7.41 | C1336_RS01490 or WP_002862023.1 | -
Phosphatidylglycerol synthase (n-C16:0) | CDP-1,2-dihexadecanoylglycerol + Glycerol 3-phosphate → CMP + H+ + Phosphatidylglycerophosphate (dihexadecanoyl, n-C16:0) | cytosol | 2.7.8.5 | WP_002861792.1 or C1336_RS02765 | -
phosphatidylglycerol phosphate phosphatase (n-C16:0) | H2O + Phosphatidylglycerophosphate (dihexadecanoyl, n-C16:0) → Phosphatidylglycerol (dihexadecanoyl, n-C16:0) + phosphate | cytosol | 3.1.3.27 | C1336_RS00370 or WP_002862253.1 | -
Phosphatidylserine syntase (n-C16:0) | CDP-1,2-dihexadecanoylglycerol + L-serine → CMP + H+ + phosphatidylserine (dihexadecanoyl, n-C16:0) | cytosol | 2.7.8.8 | C1336_RS02520 or WP_002859122.1 | -
Phosphatidylserine decarboxylase (n-C16:0) | H+ + phosphatidylserine (dihexadecanoyl, n-C16:0) → CO2 + phosphatidylethanolamine (dihexadecanoyl, n-C16:0) | cytosol | 4.1.1.65 | WP_002861486.1 or C1336_RS04255 or WP_002861831.1 | -
isotetradecanoyl-1-acylglycerol-3-phosphate O-acyltransferase | 1-isotetradecanoyl-sn-glycerol 3-phosphate (12-methyl-tridecanoyl, iso-C14) + fa1coa,Iso-C14:0 CoA Isotetradecanoyl-CoA → CoA + H+ + 1,2-diisotetradecanoyl-sn-glycerol 3-phosphate (12-methyl-tridecanoyl, iso-C14) | cytosol | 2.3.1.51 | C1336_RS05620 or WP_002861247.1 | -
isotetradecanoyl-phosphatidate cytidylyltransferase | CTP + H+ + 1,2-diisotetradecanoyl-sn-glycerol 3-phosphate (12-methyl-tridecanoyl, iso-C14) → CDP-1,2-diisotetradecanoylglycerol (12-methyl-tridecanoyl, iso-C14) + Diphosphate | cytosol | 2.7.7.41 | C1336_RS01490 or WP_002862023.1 | -
isotetradecanoyl-CDPdiacylglycerolsn-glycerol-3-phosphate 3-phosphatidyltransferase | CDP-1,2-diisotetradecanoylglycerol (12-methyl-tridecanoyl, iso-C14) + Glycerol 3-phosphate → CMP + H+ + Phosphatidylglycerophosphate (12-methyltridecanoyl, iso-C14) | cytosol | 2.7.8.5 | C1336_RS02765 or WP_002861792.1 | -
isotetradecanoyl-Phosphatidylglycerophosphate phosphohydrolase | H2O + Phosphatidylglycerophosphate (12-methyltridecanoyl, iso-C14) → Phosphatidylglycerol (12-methyltridecanoyl, iso-C14) + phosphate | cytosol | 3.1.3.27 | WP_002862253.1 or C1336_RS00370 | -
isotetradecanoyl-CDPdiacylglycerol-serine O-phosphatidyltransferase | CDP-1,2-diisotetradecanoylglycerol (12-methyl-tridecanoyl, iso-C14) + L-serine → CMP + H+ + Phosphatidylserine (12-methyl-tridecanoyl, iso-C14) | cytosol | 2.7.8.8 | WP_002859122.1 or C1336_RS02520 | -
isotetradecanoyl-phosphatidylserine decarboxylase | H+ + Phosphatidylserine (12-methyl-tridecanoyl, iso-C14) → CO2 + Phosphatidylethanolamine (12-methyl-tridecanoyl, iso-C14) | cytosol | 4.1.1.65 | WP_002861486.1 or WP_002861831.1 or C1336_RS04255 | -
isotetradecanoyl-glycerol-3-phosphate O-acyltransferase | Glycerol 3-phosphate + H+ + fa1coa,Iso-C14:0 CoA Isotetradecanoyl-CoA → 1-isotetradecanoyl-sn-glycerol 3-phosphate (12-methyl-tridecanoyl, iso-C14) + CoA | cytosol | 2.3.1.15 | WP_002861122.1 or (C1336_RS06550 and C1336_RS06410) | -
isopentadecanoyl-1-acylglycerol-3-phosphate O-acyltransferase | 1-isopentadecanoyl-sn-glycerol 3-phosphate (13-methyl-tetradecanoyl, iso-C15) + fa3coa,Iso-C15:0 CoA Isopentadecanoyl-CoA → CoA + H+ + 1,2-diisopentadecanoyl-sn-glycerol 3-phosphate (13-methyl-tetradecanoyl, iso-C15) | cytosol | 2.3.1.51 | C1336_RS05620 or WP_002861247.1 | -
isopentadecanoyl-phosphatidate cytidylyltransferase | CTP + H+ + 1,2-diisopentadecanoyl-sn-glycerol 3-phosphate (13-methyl-tetradecanoyl, iso-C15) → CDP-1,2-diisopentadecanoylglycerol (13-methyl-tetradecanoyl, iso-C15) + Diphosphate | cytosol | 2.7.7.41 | C1336_RS01490 or WP_002862023.1 | -
isopentadecanoyl-CDPdiacylglycerolsn-glycerol-3-phosphate 3-phosphatidyltransferase | CDP-1,2-diisopentadecanoylglycerol (13-methyl-tetradecanoyl, iso-C15) + Glycerol 3-phosphate → CMP + H+ + Phosphatidylglycerophosphate (13-methyltetradecanoyl, iso-C15) | cytosol | 2.7.8.5 | WP_002861792.1 or C1336_RS02765 | -
isopentadecanoyl-Phosphatidylglycerophosphate phosphohydrolase | H2O + Phosphatidylglycerophosphate (13-methyltetradecanoyl, iso-C15) → Phosphatidylglycerol (13-methyltetradecanoyl, iso-C15) + phosphate | cytosol | 3.1.3.27 | WP_002862253.1 or C1336_RS00370 | -
isopentadecanoyl-CDPdiacylglycerol-serine O-phosphatidyltransferase | CDP-1,2-diisopentadecanoylglycerol (13-methyl-tetradecanoyl, iso-C15) + L-serine → CMP + H+ + Phosphatidylserine (13-methyl-tetradecanoyl, iso-C15) | cytosol | 2.7.8.8 | WP_002859122.1 or C1336_RS02520 | -
isopentadecanoyl-phosphatidylserine decarboxylase | H+ + Phosphatidylserine (13-methyl-tetradecanoyl, iso-C15) → CO2 + Phosphatidylethanolamine (13-methyl-tetradecanoyl, iso-C15) | cytosol | 4.1.1.65 | WP_002861486.1 or C1336_RS04255 or WP_002861831.1 | -
isopentadecanoyl-glycerol-3-phosphate O-acyltransferase | Glycerol 3-phosphate + H+ + fa3coa,Iso-C15:0 CoA Isopentadecanoyl-CoA → 1-isopentadecanoyl-sn-glycerol 3-phosphate (13-methyl-tetradecanoyl, iso-C15) + CoA | cytosol | 2.3.1.15 | WP_002861122.1 or (C1336_RS06550 and C1336_RS06410) | -
isoheptadecanoyl-1-acylglycerol-3-phosphate O-acyltransferase | 1-isoheptadecanoyl-sn-glycerol 3-phosphate (15-methyl-hexadecanoyl, iso-C17) + fa11coa, Iso-C17:0 CoA Isoheptadecanoyl-CoA → CoA + 1,2-diisoheptadecanoyl-sn-glycerol 3-phosphate (15-methyl-hexadecanoyl, iso-C17) | cytosol | 2.3.1.51 | WP_002861247.1 or C1336_RS05620 | -
isoheptadecanoyl-phosphatidate cytidylyltransferase | CTP + H+ + 1,2-diisoheptadecanoyl-sn-glycerol 3-phosphate (15-methyl-hexadecanoyl, iso-C17) → CDP-1,2-diisoheptadecanoylglycerol (15-methyl-hexadecanoyl, iso-C17) + Diphosphate | cytosol | 2.7.7.41 | WP_002862023.1 or C1336_RS01490 | -
isoheptadecanoyl-CDPdiacylglycerolsn-glycerol-3-phosphate 3-phosphatidyltransferase | CDP-1,2-diisoheptadecanoylglycerol (15-methyl-hexadecanoyl, iso-C17) + Glycerol 3-phosphate → CMP + H+ + Phosphatidylglycerophosphate (15-methyl-hexadecanoyl, iso-C17) | cytosol | 2.7.8.5 | C1336_RS02765 or WP_002861792.1 | -
isoheptadecanoyl-Phosphatidylglycerophosphate phosphohydrolase | H2O + Phosphatidylglycerophosphate (15-methyl-hexadecanoyl, iso-C17) → Phosphatidylglycerol (15-methyl-hexadecanoyl, iso-C17) + phosphate | cytosol | 3.1.3.27 | WP_002862253.1 or C1336_RS00370 | -
isoheptadecanoyl-CDPdiacylglycerol-serine O-phosphatidyltransferase | CDP-1,2-diisoheptadecanoylglycerol (15-methyl-hexadecanoyl, iso-C17) + L-serine → CMP + H+ + Phosphatidylserine (15-methyl-hexadecanoyl, iso-C17) | cytosol | 2.7.8.8 | C1336_RS02520 or WP_002859122.1 | -
isoheptadecanoyl-phosphatidylserine decarboxylase | H+ + Phosphatidylserine (15-methyl-hexadecanoyl, iso-C17) → CO2 + Phosphatidylethanolamine (15-methyl-hexadecanoyl, iso-C17) | cytosol | 4.1.1.65 | WP_002861831.1 or C1336_RS04255 or WP_002861486.1 | -
isoheptadecanoyl-glycerol-3-phosphate O-acyltransferase | Glycerol 3-phosphate + fa11coa, Iso-C17:0 CoA Isoheptadecanoyl-CoA → 1-isoheptadecanoyl-sn-glycerol 3-phosphate (15-methyl-hexadecanoyl, iso-C17) + CoA | cytosol | 2.3.1.15 | WP_002861122.1 or (C1336_RS06410 and C1336_RS06550) | -
isohexadecanoyl-1-acylglycerol-3-phosphate O-acyltransferase | 1-isohexadecanoyl-sn-glycerol 3-phosphate (14-methyl-pentadecanoyl, iso-C16) + fa6coa,Iso-C16:0 CoA Isohexadecanoyl-CoA → CoA + H+ + 1,2-diisohexadecanoyl-sn-glycerol 3-phosphate (14-methyl-pentadecanoyl, iso-C16) | cytosol | 2.3.1.51 | WP_002861247.1 or C1336_RS05620 | -
isohexadecanoyl-phosphatidate cytidylyltransferase | CTP + H+ + 1,2-diisohexadecanoyl-sn-glycerol 3-phosphate (14-methyl-pentadecanoyl, iso-C16) → CDP-1,2-diisohexadecanoylglycerol (14-methyl-pentadecanoyl, iso-C16) + Diphosphate | cytosol | 2.7.7.41 | WP_002862023.1 or C1336_RS01490 | -
isohexadecanoyl-CDPdiacylglycerolsn-glycerol-3-phosphate 3-phosphatidyltransferase | CDP-1,2-diisohexadecanoylglycerol (14-methyl-pentadecanoyl, iso-C16) + Glycerol 3-phosphate → CMP + H+ + Phosphatidylglycerophosphate (14-methylpentadecanoyl, iso-C16) | cytosol | 2.7.8.5 | WP_002861792.1 or C1336_RS02765 | -
isohexadecanoyl-Phosphatidylglycerophosphate phosphohydrolase | H2O + Phosphatidylglycerophosphate (14-methylpentadecanoyl, iso-C16) → Phosphatidylglycerol (14-methylpentadecanoyl, iso-C16) + phosphate | cytosol | 3.1.3.27 | C1336_RS00370 or WP_002862253.1 | -
isohexadecanoyl-CDPdiacylglycerol-serine O-phosphatidyltransferase | CDP-1,2-diisohexadecanoylglycerol (14-methyl-pentadecanoyl, iso-C16) + L-serine → CMP + H+ + Phosphatidylserine (14-methyl-pentadecanoyl, iso-C16) | cytosol | 2.7.8.8 | WP_002859122.1 or C1336_RS02520 | -
isohexadecanoyl-phosphatidylserine decarboxylase | H+ + Phosphatidylserine (14-methyl-pentadecanoyl, iso-C16) → CO2 + Phosphatidylethanolamine (14-methyl-pentadecanoyl, iso-C16) | cytosol | 4.1.1.65 | WP_002861831.1 or C1336_RS04255 or WP_002861486.1 | -
isohexadecanoyl-glycerol-3-phosphate O-acyltransferase | Glycerol 3-phosphate + H+ + fa6coa,Iso-C16:0 CoA Isohexadecanoyl-CoA → 1-isohexadecanoyl-sn-glycerol 3-phosphate (14-methyl-pentadecanoyl, iso-C16) + CoA | cytosol | 2.3.1.15 | WP_002861122.1 or (C1336_RS06410 and C1336_RS06550) | -
anteisopentadecanoyl-1-acylglycerol-3-phosphate O-acyltransferase | 1-anteisopentadecanoyl-sn-glycerol 3-phosphate (12-methyl-tetradecanoyl, anteiso-C15) + fa4coa,Anteiso-C15:0 CoA Anteisopentadecanoyl-CoA → CoA + H+ + 1,2-dianteisopentadecanoyl-sn-glycerol 3-phosphate (12-methyl-tetradecanoyl, anteiso-C15) | cytosol | 2.3.1.51 | WP_002861247.1 or C1336_RS05620 | -
anteisopentadecanoyl-phosphatidate cytidylyltransferase | CTP + H+ + 1,2-dianteisopentadecanoyl-sn-glycerol 3-phosphate (12-methyl-tetradecanoyl, anteiso-C15) → CDP-1,2-dianteisopentadecanoylglycerol (12-methyl-tetradecanoyl, anteiso-C15) + Diphosphate | cytosol | 2.7.7.41 | WP_002862023.1 or C1336_RS01490 | -
anteisopentadecanoyl-CDPdiacylglycerolsn-glycerol-3-phosphate 3-phosphatidyltransferase | CDP-1,2-dianteisopentadecanoylglycerol (12-methyl-tetradecanoyl, anteiso-C15) + Glycerol 3-phosphate → CMP + H+ + Phosphatidylglycerophosphate (12-methyl-tetradecanoyl, anteiso-C15) | cytosol | 2.7.8.5 | C1336_RS02765 or WP_002861792.1 | -
anteisopentadecanoyl-Phosphatidylglycerophosphate phosphohydrolase | H2O + Phosphatidylglycerophosphate (12-methyl-tetradecanoyl, anteiso-C15) → Phosphatidylglycerol (12-methyl-tetradecanoyl, anteiso-C15) + phosphate | cytosol | 3.1.3.27 | WP_002862253.1 or C1336_RS00370 | -
anteisopentadecanoyl-CDPdiacylglycerol-serine O-phosphatidyltransferase | CDP-1,2-dianteisopentadecanoylglycerol (12-methyl-tetradecanoyl, anteiso-C15) + L-serine → CMP + H+ + Phosphatidylserine (12-methyl-tetradecanoyl, anteiso-C15) | cytosol | 2.7.8.8 | C1336_RS02520 or WP_002859122.1 | -
anteisopentadecanoyl-phosphatidylserine decarboxylase | H+ + Phosphatidylserine (12-methyl-tetradecanoyl, anteiso-C15) → CO2 + Phosphatidylethanolamine (12-methyl-tetradecanoyl, anteiso-C15) | cytosol | 4.1.1.65 | WP_002861831.1 or C1336_RS04255 or WP_002861486.1 | -
anteisopentadecanoyl-glycerol-3-phosphate O-acyltransferase | fa4coa,Anteiso-C15:0 CoA Anteisopentadecanoyl-CoA + Glycerol 3-phosphate + H+ → 1-anteisopentadecanoyl-sn-glycerol 3-phosphate (12-methyl-tetradecanoyl, anteiso-C15) + CoA | cytosol | 2.3.1.15 | WP_002861122.1 or (C1336_RS06550 and C1336_RS06410) | -
anteisoheptadecanoyl-1-acylglycerol-3-phosphate O-acyltransferase | 1-anteisoheptadecanoyl-sn-glycerol 3-phosphate (14-methyl-hexadecanoyl, anteiso-C17) + fa12coa,Anteiso-C17:0 CoA Anteisoheptadecanoyl-CoA → CoA + 1,2-dianteisoheptadecanoyl-sn-glycerol 3-phosphate (14-methyl-hexadecanoyl, anteiso-C17) | cytosol | 2.3.1.51 | WP_002861247.1 or C1336_RS05620 | -
anteisoheptadecanoyl-phosphatidate cytidylyltransferase | CTP + H+ + 1,2-dianteisoheptadecanoyl-sn-glycerol 3-phosphate (14-methyl-hexadecanoyl, anteiso-C17) → CDP-1,2-dianteisoheptadecanoylglycerol (14-methyl-hexadecanoyl, anteiso-C17) + Diphosphate | cytosol | 2.7.7.41 | WP_002862023.1 or C1336_RS01490 | -
anteisoheptadecanoyl-CDPdiacylglycerolsn-glycerol-3-phosphate 3-phosphatidyltransferase | CDP-1,2-dianteisoheptadecanoylglycerol (14-methyl-hexadecanoyl, anteiso-C17) + Glycerol 3-phosphate → CMP + H+ + Phosphatidylglycerophosphate (14-methyl-hexadecanoyl, anteiso-C17) | cytosol | 2.7.8.5 | C1336_RS02765 or WP_002861792.1 | -
anteisoheptadecanoyl-Phosphatidylglycerophosphate phosphohydrolase | H2O + Phosphatidylglycerophosphate (14-methyl-hexadecanoyl, anteiso-C17) → Phosphatidylglycerol (14-methyl-hexadecanoyl, anteiso-C17) + phosphate | cytosol | 3.1.3.27 | WP_002862253.1 or C1336_RS00370 | -
anteisoheptadecanoyl-CDPdiacylglycerol-serine O-phosphatidyltransferase | CDP-1,2-dianteisoheptadecanoylglycerol (14-methyl-hexadecanoyl, anteiso-C17) + L-serine → CMP + H+ + Phosphatidylserine (14-methyl-hexadecanoyl, anteiso-C17) | cytosol | 2.7.8.8 | WP_002859122.1 or C1336_RS02520 | -
anteisoheptadecanoyl-phosphatidylserine decarboxylase | H+ + Phosphatidylserine (14-methyl-hexadecanoyl, anteiso-C17) → CO2 + Phosphatidylethanolamine (14-methyl-hexadecanoyl, anteiso-C17) | cytosol | 4.1.1.65 | WP_002861486.1 or C1336_RS04255 or WP_002861831.1 | -
anteisoheptadecanoyl-glycerol-3-phosphate O-acyltransferase | fa12coa,Anteiso-C17:0 CoA Anteisoheptadecanoyl-CoA + Glycerol 3-phosphate → 1-anteisoheptadecanoyl-sn-glycerol 3-phosphate (14-methyl-hexadecanoyl, anteiso-C17) + CoA | cytosol | 2.3.1.15 | WP_002861122.1 or (C1336_RS06550 and C1336_RS06410) | -
N-Acyl-L-amino-acid amidohydrolase | N-Acyl-L-amino acid + H2O ⇌ R total + H+ + L-2-Amino acid | cytosol | - | WP_002861776.1 | -
6-carboxyhexanoate-CoA ligase | ATP + CoA + Pimelate → AMP + Pimeloyl-CoA + Diphosphate | cytosol | 6.2.1.14 | - | -
Choline dehydrogenase (NADP) | Choline + NADP+ ⇌ betaine aldehyde + H+ + NADPH | cytosol | - | C1336_RS00625 | -
diacylglycerol kinase (n-C12:0) | 1,2-Diacyl-sn-glycerol (didodecanoyl, n-C12:0) + ATP → ADP + H+ + 1,2-didodecanoyl-sn-glycerol 3-phosphate | cytosol | 2.7.1.107 | C1336_RS06910 or WP_002861042.1 | -
CDP-diacylglycerol synthetase (n-C12:0) | CTP + H+ + 1,2-didodecanoyl-sn-glycerol 3-phosphate → CDP-1,2-didodecanoylglycerol + Diphosphate | cytosol | 2.7.7.41 | WP_002862023.1 or C1336_RS01490 | -
Phosphatidylglycerol synthase (n-C12:0) | CDP-1,2-didodecanoylglycerol + Glycerol 3-phosphate → CMP + H+ + Phosphatidylglycerophosphate (didodecanoyl, n-C12:0) | cytosol | 2.7.8.5 | WP_002861792.1 or C1336_RS02765 | -
phosphatidylglycerol phosphate phosphatase (n-C14:0) | H2O + Phosphatidylglycerophosphate (didodecanoyl, n-C12:0) → Phosphatidylglycerol (didodecanoyl, n-C12:0) + phosphate | cytosol | 3.1.3.27 | WP_002862253.1 or C1336_RS00370 | -
Phosphatidylserine syntase (n-C12:0) | CDP-1,2-didodecanoylglycerol + L-serine → CMP + H+ + phosphatidylserine (didodecanoyl, n-C12:0) | cytosol | 2.7.8.8 | WP_002859122.1 or C1336_RS02520 | -
Phosphatidylserine decarboxylase (n-C12:0) | H+ + phosphatidylserine (didodecanoyl, n-C12:0) → CO2 + phosphatidylethanolamine (didodecanoyl, n-C12:0) | cytosol | 4.1.1.65 | WP_002861486.1 or WP_002861831.1 or C1336_RS04255 | -
diacylglycerol kinase (n-C14:0) | 1,2-Diacyl-sn-glycerol (ditetradecanoyl, n-C14:0) + ATP → ADP + H+ + 1,2-ditetradecanoyl-sn-glycerol 3-phosphate | cytosol | 2.7.1.107 | WP_002861042.1 or C1336_RS06910 | -
diacylglycerol kinase (n-C14:1) | 1,2-Diacyl-sn-glycerol (ditetradec-7-enoyl, n-C14:1) + ATP → ADP + H+ + 1,2-ditetradec-7-enoyl-sn-glycerol 3-phosphate | cytosol | 2.7.1.107 | WP_002861042.1 or C1336_RS06910 | -
CDP-diacylglycerol synthetase (n-C14:1) | CTP + H+ + 1,2-ditetradec-7-enoyl-sn-glycerol 3-phosphate → CDP-1,2-ditetradec-7-enoylglycerol + Diphosphate | cytosol | 2.7.7.41 | C1336_RS01490 or WP_002862023.1 | -
Phosphatidylglycerol synthase (n-C14:1) | CDP-1,2-ditetradec-7-enoylglycerol + Glycerol 3-phosphate → CMP + H+ + Phosphatidylglycerophosphate (ditetradec-7-enoyl, n-C14:1) | cytosol | 2.7.8.5 | C1336_RS02765 or WP_002861792.1 | -
phosphatidylglycerol phosphate phosphatase (n-C14:1) | H2O + Phosphatidylglycerophosphate (ditetradec-7-enoyl, n-C14:1) → Phosphatidylglycerol (ditetradec-7-enoyl, n-C14:1) + phosphate | cytosol | 3.1.3.27 | C1336_RS00370 or WP_002862253.1 | -
Phosphatidylserine syntase (n-C14:1) | CDP-1,2-ditetradec-7-enoylglycerol + L-serine → CMP + H+ + phosphatidylserine (ditetradec-7-enoyl, n-C14:1) | cytosol | 2.7.8.8 | WP_002859122.1 or C1336_RS02520 | -
Phosphatidylserine decarboxylase (n-C14:1) | H+ + phosphatidylserine (ditetradec-7-enoyl, n-C14:1) → CO2 + phosphatidylethanolamine (ditetradec-7-enoyl, n-C14:1) | cytosol | 4.1.1.65 | WP_002861486.1 or WP_002861831.1 or C1336_RS04255 | -
diacylglycerol kinase (n-C16:0) | 1,2-Diacyl-sn-glycerol (dihexadecanoyl, n-C16:0) + ATP → ADP + H+ + 1,2-dihexadecanoyl-sn-glycerol 3-phosphate | cytosol | 2.7.1.107 | WP_002861042.1 or C1336_RS06910 | -
diacylglycerol kinase (n-C16:1) | 1,2-Diacyl-sn-glycerol (dihexadec-9-enoyl, n-C16:1) + ATP → ADP + H+ + 1,2-dihexadec-9-enoyl-sn-glycerol 3-phosphate | cytosol | 2.7.1.107 | C1336_RS06910 or WP_002861042.1 | -
CDP-diacylglycerol synthetase (n-C16:1) | CTP + H+ + 1,2-dihexadec-9-enoyl-sn-glycerol 3-phosphate → CDP-1,2-dihexadec-9-enoylglycerol + Diphosphate | cytosol | 2.7.7.41 | C1336_RS01490 or WP_002862023.1 | -
Phosphatidylglycerol synthase (n-C16:1) | CDP-1,2-dihexadec-9-enoylglycerol + Glycerol 3-phosphate → CMP + H+ + Phosphatidylglycerophosphate (dihexadec-9-enoyl, n-C16:1) | cytosol | 2.7.8.5 | WP_002861792.1 or C1336_RS02765 | -
phosphatidylglycerol phosphate phosphatase (n-C16:1) | H2O + Phosphatidylglycerophosphate (dihexadec-9-enoyl, n-C16:1) → Phosphatidylglycerol (dihexadec-9-enoyl, n-C16:1) + phosphate | cytosol | 3.1.3.27 | C1336_RS00370 or WP_002862253.1 | -
Phosphatidylserine syntase (n-C16:1) | CDP-1,2-dihexadec-9-enoylglycerol + L-serine → CMP + H+ + phosphatidylserine (dihexadec-9-enoyl, n-C16:1) | cytosol | 2.7.8.8 | WP_002859122.1 or C1336_RS02520 | -
Phosphatidylserine decarboxylase (n-C16:1) | H+ + phosphatidylserine (dihexadec-9-enoyl, n-C16:1) → CO2 + phosphatidylethanolamine (dihexadec-9enoyl, n-C16:1) | cytosol | 4.1.1.65 | WP_002861831.1 or C1336_RS04255 or WP_002861486.1 | -
diacylglycerol kinase (n-C18:0) | 1,2-Diacyl-sn-glycerol (dioctadecanoyl, n-C18:0) + ATP → ADP + H+ + 1,2-dioctadecanoyl-sn-glycerol 3-phosphate | cytosol | 2.7.1.107 | C1336_RS06910 or WP_002861042.1 | -
diacylglycerol kinase (n-C18:1) | 1,2-Diacyl-sn-glycerol (dioctadec-11-enoyl, n-C18:1) + ATP → ADP + H+ + 1,2-dioctadec-11-enoyl-sn-glycerol 3-phosphate | cytosol | 2.7.1.107 | C1336_RS06910 or WP_002861042.1 | -
CDP-diacylglycerol synthetase (n-C18:1) | CTP + H+ + 1,2-dioctadec-11-enoyl-sn-glycerol 3-phosphate → CDP-1,2-dioctadec-11-enoylglycerol + Diphosphate | cytosol | 2.7.7.41 | C1336_RS01490 or WP_002862023.1 | -
Phosphatidylglycerol synthase (n-C18:1) | CDP-1,2-dioctadec-11-enoylglycerol + Glycerol 3-phosphate → CMP + H+ + Phosphatidylglycerophosphate (dioctadec-11-enoyl, n-C18:1) | cytosol | 2.7.8.5 | C1336_RS02765 or WP_002861792.1 | -
phosphatidylglycerol phosphate phosphatase (n-C18:1) | H2O + Phosphatidylglycerophosphate (dioctadec-11-enoyl, n-C18:1) → Phosphatidylglycerol (dioctadec-11-enoyl, n-C18:1) + phosphate | cytosol | 3.1.3.27 | C1336_RS00370 or WP_002862253.1 | -
Phosphatidylserine syntase (n-C18:1) | CDP-1,2-dioctadec-11-enoylglycerol + L-serine → CMP + H+ + phosphatidylserine (dioctadec-11-enoyl, n-C18:1) | cytosol | 2.7.8.8 | C1336_RS02520 or WP_002859122.1 | -
Phosphatidylserine decarboxylase (n-C18:1) | H+ + phosphatidylserine (dioctadec-11-enoyl, n-C18:1) → CO2 + phosphatidylethanolamine (dioctadec-11-enoyl, n-C18:1) | cytosol | 4.1.1.65 | WP_002861486.1 or C1336_RS04255 or WP_002861831.1 | -
Ethanolamine-Phosphate Cytidylyltransferase | (2-Aminoethyl)phosphonate + CTP + H+ → CMP-2-aminoethylphosphonate + Diphosphate | cytosol | 2.7.7.14 | C1336_RS01215 | -
glycerol-3-phosphate acyltransferase (C12:0) | Dodecanoyl-ACP (n-C12:0ACP) + Glycerol 3-phosphate → 1-acyl-sn-glycerol 3-phosphate(2-) + acyl carrier protein | cytosol | 2.3.1.15 | WP_002861122.1 or (C1336_RS06410 and C1336_RS06550) | -
1-tetradecanoyl-sn-glycerol 3-phosphate O-acyltransferase (n-C12:0) | 1-acyl-sn-glycerol 3-phosphate(2-) + Dodecanoyl-ACP (n-C12:0ACP) → acyl carrier protein + 1,2-didodecanoyl-sn-glycerol 3-phosphate | cytosol | 2.3.1.51 | C1336_RS05620 or WP_002861247.1 | -
glycerol-3-phosphate acyltransferase (C14:0) | Glycerol 3-phosphate + Myristoyl-ACP (n-C14:0ACP) → 1-tetradecanoyl-sn-glycerol 3-phosphate + acyl carrier protein | cytosol | 2.3.1.15 | WP_002861122.1 or (C1336_RS06550 and C1336_RS06410) | -
1-tetradecanoyl-sn-glycerol 3-phosphate O-acyltransferase (n-C14:0) | 1-tetradecanoyl-sn-glycerol 3-phosphate + Myristoyl-ACP (n-C14:0ACP) → acyl carrier protein + 1,2-ditetradecanoyl-sn-glycerol 3-phosphate | cytosol | 2.3.1.51 | C1336_RS05620 or WP_002861247.1 | -
glycerol-3-phosphate acyltransferase (C14:1) | Glycerol 3-phosphate + cis-tetradec-7-enoyl-[acyl-carrier protein] (n-C14:1) → 1-tetradec-7-enoyl-sn-glycerol 3-phosphate + acyl carrier protein | cytosol | 2.3.1.15 | WP_002861122.1 or (C1336_RS06550 and C1336_RS06410) | -
1-tetradec-7-enoyl-sn-glycerol 3-phosphate O-acyltransferase (n-C14:1) | 1-tetradec-7-enoyl-sn-glycerol 3-phosphate + cis-tetradec-7-enoyl-[acyl-carrier protein] (n-C14:1) → acyl carrier protein + 1,2-ditetradec-7-enoyl-sn-glycerol 3-phosphate | cytosol | 2.3.1.51 | C1336_RS05620 or WP_002861247.1 | -
glycerol-3-phosphate acyltransferase (C16:0) | Glycerol 3-phosphate + Palmitoyl-ACP (n-C16:0ACP) → 1-hexadecanoyl-sn-glycerol 3-phosphate + acyl carrier protein | cytosol | 2.3.1.15 | WP_002861122.1 or (C1336_RS06410 and C1336_RS06550) | -
1-hexadecanoyl-sn-glycerol 3-phosphate O-acyltransferase (n-C16:0) | 1-hexadecanoyl-sn-glycerol 3-phosphate + Palmitoyl-ACP (n-C16:0ACP) → acyl carrier protein + 1,2-dihexadecanoyl-sn-glycerol 3-phosphate | cytosol | 2.3.1.51 | C1336_RS05620 or WP_002861247.1 | -
glycerol-3-phosphate acyltransferase (C16:1) | Glycerol 3-phosphate + cis-hexadec-9-enoyl-[acyl-carrier protein] (n-C16:1) → 1-hexadec-9-enoyl-sn-glycerol 3-phosphate + acyl carrier protein | cytosol | 2.3.1.15 | WP_002861122.1 or (C1336_RS06550 and C1336_RS06410) | -
1-hexadec-7-enoyl-sn-glycerol 3-phosphate O-acyltransferase (n-C16:1) | 1-hexadec-9-enoyl-sn-glycerol 3-phosphate + cis-hexadec-9-enoyl-[acyl-carrier protein] (n-C16:1) → acyl carrier protein + 1,2-dihexadec-9-enoyl-sn-glycerol 3-phosphate | cytosol | 2.3.1.51 | WP_002861247.1 or C1336_RS05620 | -
glycerol-3-phosphate acyltransferase (C18:0) | Glycerol 3-phosphate + Octadecanoyl-ACP (n-C18:0ACP) → 1-octadecanoyl-sn-glycerol 3-phosphate + acyl carrier protein | cytosol | 2.3.1.15 | WP_002861122.1 or (C1336_RS06550 and C1336_RS06410) | -
1-octadecanoyl-sn-glycerol 3-phosphate O-acyltransferase (n-C18:0) | 1-octadecanoyl-sn-glycerol 3-phosphate + Octadecanoyl-ACP (n-C18:0ACP) → acyl carrier protein + 1,2-dioctadecanoyl-sn-glycerol 3-phosphate | cytosol | 2.3.1.51 | WP_002861247.1 or C1336_RS05620 | -
glycerol-3-phosphate acyltransferase (C18:1) | Glycerol 3-phosphate + cis-octadec-11-enoyl-[acyl-carrier protein] (n-C18:1) → 1-octadec-11-enoyl-sn-glycerol 3-phosphate + acyl carrier protein | cytosol | 2.3.1.15 | WP_002861122.1 or (C1336_RS06550 and C1336_RS06410) | -
1-octadec-7-enoyl-sn-glycerol 3-phosphate O-acyltransferase (n-C18:1) | 1-octadec-11-enoyl-sn-glycerol 3-phosphate + cis-octadec-11-enoyl-[acyl-carrier protein] (n-C18:1) → acyl carrier protein + 1,2-dioctadec-11-enoyl-sn-glycerol 3-phosphate | cytosol | 2.3.1.51 | WP_002861247.1 or C1336_RS05620 | -
Glycerol-3-Phosphate Dehydrogenase (NAD) | Glycerol 3-phosphate + NAD+ ⇌ Dihydroxyacetone phosphate + H+ + NADH | cytosol | 1.1.1.94 | C1336_RS02130 or C1336_RS02130 | -
glycerol-3-phosphate dehydrogenase (NADP) | Glycerol 3-phosphate + NADP+ → Dihydroxyacetone phosphate + H+ + NADPH | cytosol | 1.1.1.94 | C1336_RS02130 or C1336_RS02130 | -
Phosphatidylcholine:Sterol O-Acyltransferase | cholesterol + Phosphatidylcholine → lysophosphatidylcholine + cholesterol ester | cytosol | 2.3.1.43 | WP_002861088.1 or C1336_RS06665 | -
Lysolecithin 2,3-acylmutase | 2-Acyl-Sn-Glycero-3-Phosphocholine ⇌ lysophosphatidylcholine | cytosol | - | C1336_RS01200 or WP_002861124.1 or C1336_RS06400 | -
anteisoheptadecanoyl-Diacylglycerol kinase | 1,2-Dianteisoheptadecanoyl-sn-glycerol + ATP → ADP + H+ + 1,2-dianteisoheptadecanoyl-sn-glycerol 3-phosphate (14-methyl-hexadecanoyl, anteiso-C17) | cytosol | 2.7.1.107 | C1336_RS06910 or WP_002861042.1 | -
anteisopentadecanoyl-Diacylglycerol kinase | 1,2-Dianteisopentadecanoyl-sn-glycerol + ATP → ADP + H+ + 1,2-dianteisopentadecanoyl-sn-glycerol 3-phosphate (12-methyl-tetradecanoyl, anteiso-C15) | cytosol | 2.7.1.107 | WP_002861042.1 or C1336_RS06910 | -
isoheptadecanoyl-Diacylglycerol kinase | 1,2-Diisoheptadecanoyl-sn-glycerol + ATP → ADP + H+ + 1,2-diisoheptadecanoyl-sn-glycerol 3-phosphate (15-methyl-hexadecanoyl, iso-C17) | cytosol | 2.7.1.107 | C1336_RS06910 or WP_002861042.1 | -
isohexadecanoyl-Diacylglycerol kinase | 1,2-Diisohexadecanoyl-sn-glycerol + ATP → ADP + H+ + 1,2-diisohexadecanoyl-sn-glycerol 3-phosphate (14-methyl-pentadecanoyl, iso-C16) | cytosol | 2.7.1.107 | C1336_RS06910 or WP_002861042.1 | -
isopentadecanoyl-Diacylglycerol kinase | 1,2-Diisopentadecanoyl-sn-glycerol + ATP → ADP + H+ + 1,2-diisopentadecanoyl-sn-glycerol 3-phosphate (13-methyl-tetradecanoyl, iso-C15) | cytosol | 2.7.1.107 | WP_002861042.1 or C1336_RS06910 | -
isotetradecanoyl-Diacylglycerol kinase | 1,2-Diisotetradecanoyl-sn-glycerol + ATP → ADP + H+ + 1,2-diisotetradecanoyl-sn-glycerol 3-phosphate (12-methyl-tridecanoyl, iso-C14) | cytosol | 2.7.1.107 | C1336_RS06910 or WP_002861042.1 | -
CTP:N-methylethanolamine-phosphate cytidylyltransferase | N-methylethanolaminium phosphate(1-) + CTP + H+ ⇌ CDP-N-methylethanolamine + Diphosphate | cytosol | - | C1336_RS00385 | -
Phosphoethanolamine Cytidyltransferase | CTP + O-phosphonatoethanaminium(1-) + H+ → CDP-ethanolamine(1-) + Diphosphate | cytosol | 2.7.7.14 | C1336_RS01215 | -
Alkyl Acylglycerol Phosphoethanolamine Transferase | 1-alkyl 2-acylglycerol + CDP-ethanolamine(1-) + H+ → 1-alkyl 2-acylglycerol 3-phosphoethanolamine + CMP + H2O | cytosol | - | WP_002859004.1 or C1336_RS06040 | -

Genes: WP_002860946.1, C1336_RS07470, WP_002861247.1, C1336_RS05620, WP_002859004.1, C1336_RS06040, WP_002861776.1, C1336_RS00625, C1336_RS06910, WP_002861042.1, WP_002862023.1, C1336_RS01490, C1336_RS01215, WP_002861122.1, C1336_RS06410, C1336_RS06550, C1336_RS02130, WP_002861088.1, C1336_RS06665, C1336_RS01200, WP_002861124.1, C1336_RS06400, C1336_RS00385, WP_002862253.1, C1336_RS00370, WP_002861792.1, C1336_RS02765, WP_002861486.1, WP_002861831.1, C1336_RS04255, WP_002859122.1, C1336_RS02520